oleate biosynthesis III (cyanobacteria) in an organism or community that the file does not name
Subsystem of TRUNC_100 (petemeng/metagenomics-best-practices), a genome-scale metabolic model of an organism or community that the file does not name. It holds 17 reactions and 1 gene.

1. Acyl-CoA:2-acyl-sn-glycerol-3-phosphate O-acyltransferase, EC 2.3.1.51
   Acyl-CoA + 2-Acyl-sn-glycerol 3-phosphate → H+ + CoA + 1,2-diacyl-sn-glycerol 3-phosphate  (cytosol)
   Genes: TRUNC_100__k141_42448_5

2. 1-tetradecanoyl-sn-glycerol 3-phosphate O-acyltransferase (n-C12:0), EC 2.3.1.51
   H+ + Dodecanoyl-ACP + 1-dodecanoyl-sn-glycerol 3-phosphate → ACP + 1,2-didodecanoyl-sn-glycerol 3-phosphate  (cytosol)
   Genes: TRUNC_100__k141_42448_5

3. 1-tetradecanoyl-sn-glycerol 3-phosphate O-acyltransferase (n-C14:0), EC 2.3.1.51
   H+ + Myristoyl-ACP + 1-tetradecanoyl-sn-glycerol 3-phosphate ⇌ ACP + 1,2-ditetradecanoyl-sn-glycerol 3-phosphate  (cytosol)
   Genes: TRUNC_100__k141_42448_5

4. 1-tetradec-7-enoyl-sn-glycerol 3-phosphate O-acyltransferase (n-C14:1), EC 2.3.1.51
   Tetradecenoyl-ACP + 1-tetradec-7-enoyl-sn-glycerol 3-phosphate → ACP + 1,2-ditetradec-7-enoyl-sn-glycerol 3-phosphate  (cytosol)
   Genes: TRUNC_100__k141_42448_5

5. 1-hexadecanoyl-sn-glycerol 3-phosphate O-acyltransferase (n-C16:0), EC 2.3.1.51
   Palmitoyl-ACP + 1-hexadecanoyl-sn-glycerol 3-phosphate → ACP + 1,2-dihexadecanoyl-sn-glycerol 3-phosphate  (cytosol)
   Genes: TRUNC_100__k141_42448_5

6. 1-hexadec-7-enoyl-sn-glycerol 3-phosphate O-acyltransferase (n-C16:1), EC 2.3.1.51
   Hexadecenoyl-ACP + 1-hexadec-9-enoyl-sn-glycerol 3-phosphate → ACP + 1,2-dihexadec-9-enoyl-sn-glycerol 3-phosphate  (cytosol)
   Genes: TRUNC_100__k141_42448_5

7. 1-octadecanoyl-sn-glycerol 3-phosphate O-acyltransferase (n-C18:0), EC 2.3.1.51
   H+ + Octadecanoyl-ACP + 1-octadecanoyl-sn-glycerol 3-phosphate → ACP + 1,2-dioctadecanoyl-sn-glycerol 3-phosphate  (cytosol)
   Genes: TRUNC_100__k141_42448_5

8. 1-octadec-7-enoyl-sn-glycerol 3-phosphate O-acyltransferase (n-C18:1), EC 2.3.1.51
   Octadecenoyl-ACP + 1-octadec-11-enoyl-sn-glycerol 3-phosphate → ACP + 1,2-dioctadec-11-enoyl-sn-glycerol 3-phosphate  (cytosol)
   Genes: TRUNC_100__k141_42448_5

9. palmitoyl-1-acylglycerol-3-phosphate O-acyltransferase, EC 2.3.1.51
   Palmitoyl-CoA + 1-hexadecanoyl-sn-glycerol 3-phosphate → CoA + 1,2-dihexadecanoyl-sn-glycerol 3-phosphate  (cytosol)
   Genes: TRUNC_100__k141_42448_5

10. myristoyl-1-acylglycerol-3-phosphate O-acyltransferase, EC 2.3.1.51
   H+ + Myristoyl-CoA + 1-tetradecanoyl-sn-glycerol 3-phosphate → CoA + 1,2-ditetradecanoyl-sn-glycerol 3-phosphate  (cytosol)
   Genes: TRUNC_100__k141_42448_5

11. stearoyl-1-acylglycerol-3-phosphate O-acyltransferase, EC 2.3.1.51
   H+ + strcoa + 1-octadecanoyl-sn-glycerol 3-phosphate → CoA + 1,2-dioctadecanoyl-sn-glycerol 3-phosphate  (cytosol)
   Genes: TRUNC_100__k141_42448_5

12. isoheptadecanoyl-1-acylglycerol-3-phosphate O-acyltransferase, EC 2.3.1.51
   fa11coa + 1-isoheptadecanoyl-sn-glycerol 3-phosphate → H+ + CoA + 1,2-diisoheptadecanoyl-sn-glycerol 3-phosphate  (cytosol)
   Genes: TRUNC_100__k141_42448_5

13. anteisoheptadecanoyl-1-acylglycerol-3-phosphate O-acyltransferase, EC 2.3.1.51
   fa12coa + 1-anteisoheptadecanoyl-sn-glycerol 3-phosphate → H+ + CoA + 1,2-dianteisoheptadecanoyl-sn-glycerol 3-phosphate  (cytosol)
   Genes: TRUNC_100__k141_42448_5

14. isotetradecanoyl-1-acylglycerol-3-phosphate O-acyltransferase, EC 2.3.1.51
   fa1coa + 1-isotetradecanoyl-sn-glycerol 3-phosphate → H+ + CoA + 1,2-diisotetradecanoyl-sn-glycerol 3-phosphate  (cytosol)
   Genes: TRUNC_100__k141_42448_5

15. isopentadecanoyl-1-acylglycerol-3-phosphate O-acyltransferase, EC 2.3.1.51
   fa3coa + 1-isopentadecanoyl-sn-glycerol 3-phosphate → H+ + CoA + 1,2-diisopentadecanoyl-sn-glycerol 3-phosphate  (cytosol)
   Genes: TRUNC_100__k141_42448_5

16. anteisopentadecanoyl-1-acylglycerol-3-phosphate O-acyltransferase, EC 2.3.1.51
   fa4coa + 1-anteisopentadecanoyl-sn-glycerol 3-phosphate → H+ + CoA + 1,2-dianteisopentadecanoyl-sn-glycerol 3-phosphate  (cytosol)
   Genes: TRUNC_100__k141_42448_5

17. isohexadecanoyl-1-acylglycerol-3-phosphate O-acyltransferase, EC 2.3.1.51
   fa6coa + 1-isohexadecanoyl-sn-glycerol 3-phosphate → H+ + CoA + 1,2-diisohexadecanoyl-sn-glycerol 3-phosphate  (cytosol)
   Genes: TRUNC_100__k141_42448_5